Redox Metabolism in an organism or community that the file does not name
Subsystem of SRR9206443.asm1 (Gibbons-Lab/2021_microbiome_course_data), a genome-scale metabolic model of an organism or community that the file does not name. It holds 7 reactions and 7 genes.
The model file names no subsystems; reactions are grouped by the subsystem or pathway that their identifiers have in BiGG, VMH, KEGG or MetaCyc, so a group may be only a fragment of its pathway.

1. Aldehyde dehydrogenase  formaldehyde  NAD, EC 1.2.1.46
   Formaldehyde + H2O + NAD+ => Formate + 2 H+ + NADH  (cytosol)
   Genes: k141_130_105 or k141_69_39

2. CYTBD2
   2 H+ [cytosol] + Menaquinol 8 [cytosol] + 0.5 O2 [cytosol] => H2O [cytosol] + 2 H+ [extracellular space] + Menaquinone 8 [cytosol]
   Genes: k141_20_117

3. MYCTR
   2 Mycothiol (reduced) + NADP+ <=> H+ + Mycothiol (oxidized - dimer) + NADPH  (cytosol)
   Genes: k141_118_31

4. MYCTR2
   Oxidized glutathione + 2 Mycothiol (reduced) => 2 Reduced glutathione + Mycothiol (oxidized - dimer)  (cytosol)
   Genes: k141_118_31

5. Nitronate Monooxygenase
   Ethanolamine + Reduced FMN + O2 => Acetaldehyde + FMN C17H19N4O9P + Nitrite + 6 H+  (cytosol)
   Genes: k141_118_44 or k141_86_2

6. CMCBTFL
   Carboxymycobactin T (R=8 carbon, final carbon is carboxyl group) [cytosol] + Iron (Fe3+) [extracellular space] => Iron(III) chelated carboxymycobactin T (R=8 carbon, final carbon is carboxyl group) [cytosol]
   Genes: k141_158_31

7. CMCBTFU
   Iron(III) chelated carboxymycobactin T (R=8 carbon, final carbon is carboxyl group) => Carboxymycobactin T (R=8 carbon, final carbon is carboxyl group) + Iron (Fe3+) + H+  (cytosol)
   Genes: k141_158_31

Genes: k141_130_105, k141_69_39, k141_158_31, k141_20_117, k141_118_31, k141_118_44, k141_86_2